ModelinRefCondition_5mta (SystemsBioinformatics/cbmpy): Nucleotide Salvage Pathway
Organism: an organism or community that the file does not name
40 reactions.
The model file names no subsystems; reactions are grouped by the subsystem or pathway that their identifiers have in BiGG, VMH, KEGG or MetaCyc, so a group may be only a fragment of its pathway.

1. nicotinate-nucleotide adenylyltransferase reversible (NNATr), EC 2.7.7.1, 2.7.7.18
   ATP + H+ + Nicotinate D-ribonucleotide ⇌ Diphosphate + Deamino-NAD+  (cytosol)

2. 5'-nucleotidase (AMP) (NTD7), EC 3.1.3.5
   H2O + AMP → Phosphate + Adenosine  (cytosol)

3. purine-nucleoside phosphorylase (Adenosine) (PUNP1), EC 2.4.2.1
   Phosphate + Adenosine ⇌ Adenine + alpha-D-Ribose 1-phosphate  (cytosol)

4. adenine phosphoribosyltransferase (ADPT), EC 2.4.2.7, 2.4.2.8
   Adenine + 5-Phospho-alpha-D-ribose 1-diphosphate → Diphosphate + AMP  (cytosol)

5. ribonucleoside-diphosphate reductase (UDP) (RNDR4), EC 1.17.4.1
   UDP + Reduced thioredoxin → H2O + dUDP + Oxidized thioredoxin  (cytosol)

6. nucleoside-diphosphate kinase (ATP_dUDP) (NDPK6), EC 2.7.4.6
   ATP + dUDP ⇌ ADP + dUTP  (cytosol)

7. uridylate kinase (dUMP) (URIDK2r), EC 2.7.4.13, 2.7.4.4, 2.7.4.9
   ATP + dUMP ⇌ ADP + dUDP  (cytosol)

8. thymidylate synthase (TMDS), EC 2.1.1.45
   5,10-Methylenetetrahydrofolate + dUMP → 7,8-Dihydrofolate + dTMP  (cytosol)

9. dTMP kinase (DTMPK), EC 2.7.4.12, 2.7.4.13, 2.7.4.9
   ATP + dTMP ⇌ ADP + dTDP  (cytosol)

10. nucleoside-diphosphate kinase (ATP_dTDP) (NDPK4), EC 2.7.4.6
   ATP + dTDP ⇌ ADP + dTTP  (cytosol)

11. nucleoside-diphosphate kinase (ATP_UDP) (NDPK2), EC 2.7.4.6
   ATP + UDP ⇌ ADP + UTP  (cytosol)

12. Nucleoside triphosphate pyrophosphorylase (utp) (NTPP8), EC 3.6.1.8, 3.6.1.9
   H2O + UTP → H+ + Diphosphate + UMP  (cytosol)

13. UMP kinase (UMPK), EC 2.7.4.14, 2.7.4.22, 2.7.4.4
   ATP + UMP ⇌ ADP + UDP  (cytosol)

14. nucleoside-diphosphate kinase (ATP_GDP) (NDPK1), EC 2.7.4.6
   ATP + GDP ⇌ ADP + GTP  (cytosol)

15. pyruvate kinase(3) (PYK3), EC 2.7.1.40
   H+ + GDP + Phosphoenolpyruvate → GTP + Pyruvate  (cytosol)

16. pyruvate kinase(2) (PYK2), EC 2.7.1.40
   H+ + Phosphoenolpyruvate + UDP → Pyruvate + UTP  (cytosol)

17. guanylate cyclase (GUACYC), EC 4.6.1.1, 4.6.1.2
   GTP → Diphosphate + 3',5'-Cyclic GMP  (cytosol)

18. ADPribose diphosphatase (ADPRDP), EC 3.6.1.13
   H2O + ADPribose → 2 H+ + AMP + alpha-D-Ribose 5-phosphate  (cytosol)

19. thymidine kinase (ATP_thymidine) (TMDK1), EC 2.7.1.145, 2.7.1.21
   ATP + Thymidine → ADP + H+ + dTMP  (cytosol)

20. Nucleoside triphosphate pyrophosphorylase (itp) (NTPP9), EC 3.6.1.-, 3.6.1.8, 3.6.1.9
   ITP + H2O → IMP + Diphosphate + H+  (cytosol)

21. ribonucleoside-diphosphate reductase (GDP) (RNDR2), EC 1.17.4.1
   GDP + Reduced thioredoxin → H2O + dGDP + Oxidized thioredoxin  (cytosol)

22. nucleoside-diphosphate kinase (ATP_dGDP) (NDPK5), EC 2.7.4.6
   ATP + dGDP ⇌ ADP + dGTP  (cytosol)

23. Nucleoside triphosphate tripolyhydrolase (NTPTP1), EC 3.1.5.1
   H2O + dGTP → Inorganic triphosphate + Deoxyguanosine  (cytosol)

24. ribonucleoside-diphosphate reductase (ADP) (RNDR1), EC 1.17.4.1
   ADP + Reduced thioredoxin → H2O + dADP + Oxidized thioredoxin  (cytosol)

25. nucleoside-diphosphate kinase (ATP_dADP) (NDPK8), EC 2.7.4.6
   ATP + dADP ⇌ ADP + dATP  (cytosol)

26. cytidylate kinase (CMP) (CYTK1), EC 2.7.4.14, 2.7.4.25
   ATP + CMP ⇌ ADP + CDP  (cytosol)

27. nucleoside-diphosphate kinase (ATP_CDP) (NDPK3), EC 2.7.4.6
   ATP + CDP ⇌ ADP + CTP  (cytosol)

28. Nucleoside triphosphate pyrophosphorylase (ctp) (NTPP4), EC 3.6.1.65, 3.6.1.8, 3.6.1.9
   H2O + CTP → H+ + Diphosphate + CMP  (cytosol)

29. pyruvate kinase(4) (PYK4), EC 2.7.1.40
   H+ + CDP + Phosphoenolpyruvate → Pyruvate + CTP  (cytosol)

30. ribonucleoside-diphosphate reductase (CDP) (RNDR3), EC 1.17.4.1
   CDP + Reduced thioredoxin → H2O + dCDP + Oxidized thioredoxin  (cytosol)

31. nucleoside-diphosphate kinase (ATP_dCDP) (NDPK7), EC 2.7.4.6
   ATP + dCDP ⇌ ADP + dCTP  (cytosol)

32. dCTP deaminase (DCTPD), EC 3.5.4.13
   H+ + H2O + dCTP → Ammonium + dUTP  (cytosol)

33. 5'-nucleotidase (CMP) (NTD4), EC 3.1.3.5, 3.1.3.91
   H2O + CMP → Phosphate + Cytidine  (cytosol)

34. adenylate kinase (ADK1), EC 2.7.4.3
   ATP + AMP ⇌ 2 ADP  (cytosol)

35. Nucleoside triphosphate pyrophosphorylase (gtp) (NTPP2), EC 3.6.1.-, 3.6.1.8, 3.6.1.9
   H2O + GTP → H+ + Diphosphate + GMP  (cytosol)

36. guanylate kinase (GMP_ATP) (GK1), EC 2.7.4.8
   ATP + GMP ⇌ ADP + GDP  (cytosol)

37. adenylate cyclase (ADNCYC), EC 4.6.1.1
   ATP → Diphosphate + 3',5'-Cyclic AMP, Adenosine 3[-,5[-cyclic monophosphate, Cyclic adenylic acid  (cytosol)

38. AMP nucleosidase (AMPN), EC 3.2.2.4
   H2O + AMP → alpha-D-Ribose 5-phosphate + Adenine  (cytosol)

39. Cytosine deaminase (CSND), EC 3.5.4.1
   H+ + H2O + Cytosine → Ammonium + Uracil  (cytosol)

40. uracil phosphoribosyltransferase (UPPRT), EC 2.4.2.9
   5-Phospho-alpha-D-ribose 1-diphosphate + Uracil → Diphosphate + UMP  (cytosol)